Model Exported from COBRA Toolbox (francescodc87/Multi-omics-study-of-Planobispora-rosea): Pyruvate metabolism
Organism: an organism or community that the file does not name
5 reactions and 7 genes.
The model file names no subsystems; reactions are grouped by the subsystem or pathway that their identifiers have in BiGG, VMH, KEGG or MetaCyc, so a group may be only a fragment of its pathway.

1. acetate kinase (ACKr), EC 2.7.2.1
   Acetate + ATP ⇌ Acetyl phosphate + ADP  (cytoplasm)
   Genes: COBRAProtein151

2. phosphotransacetylase (PTAr), EC 2.3.1.8
   Acetyl-CoA + Phosphate ⇌ Acetyl phosphate + CoA  (cytoplasm)
   Genes: COBRAProtein152

3. acetyl-CoA synthetase (ACS), EC 6.2.1.1
   Acetate + ATP + CoA → Acetyl-CoA + AMP + Diphosphate  (cytoplasm)
   Genes: COBRAProtein48

4. alcohol dehydrogenase (ethanol) (ALCD2x), EC 1.1.1.1
   Ethanol + NAD+ ⇌ Acetaldehyde + H+ + NADH  (cytoplasm)
   Genes: COBRAProtein55 or COBRAProtein54 or COBRAProtein53 or COBRAProtein54

5. D-lactate dehydrogenase (LDH_D), EC 1.1.1.28
   D-Lactate + NAD+ ⇌ H+ + NADH + Pyruvate  (cytoplasm)
   Genes: COBRAProtein932 or COBRAProtein932